Penicillium flavigenum (RamanLab/Metabolic-Modelling-of-the-ISS-Microbiome): Propanoate metabolism
Organism: Penicillium flavigenum
7 reactions and 7 genes.
The model file names no subsystems; reactions are grouped by the subsystem or pathway that their identifiers have in BiGG, VMH, KEGG or MetaCyc, so a group may be only a fragment of its pathway.

- H2O + Oxaloacetate + Propionyl-CoA → 2-Methylcitrate + CoA in the m0. propanoyl-CoA:oxaloacetate C-propanoyltransferase (thioester-hydrolysing, 1-carboxyethyl-forming) (EC 2.3.3.5, 4.1.3.31), encoded by PENFLA_c028G06736.
- cis-2-Methylaconitate + H2O ⇌ 2-Methylcitrate in the m0. 2-Hydroxybutane-1,2,3-tricarboxylate hydro-lyase (EC 4.2.1.79), encoded by PENFLA_c028G01734 and PENFLA_c004G04282.
- 1-Aminocyclopropane-1-carboxylate + H2O → NH3 + 2-Oxobutyrate in the cytosol. 1-aminocyclopropane-1-carboxylate aminohydrolase (isomerizing) (EC 3.5.99.7, 4.1.99.4), encoded by PENFLA_c009G00103 and PENFLA_c008G10095.
- CoA + 2-Oxobutyrate → Propionyl-CoA + Formate in the cytosol. propanoyl-CoA:formate C-propanoyltransferase (EC 2.3.1.54, 2.3.1.-), no gene assigned.
- D-methylmalonyl-CoA → CO2 + Propionyl-CoA in the cytosol. (S)-methylmalonyl-CoA carboxy-lyase (propanoyl-CoA-forming) (EC 4.1.1.94, 4.1.1.41, 7.2.4.3), encoded by PENFLA_c014G04775.
- Methylisocitrate ⇌ cis-2-Methylaconitate + H2O in the m0. (2S,3R)-3-Hydroxybutane-1,2,3-tricarboxylate hydro-lyase (EC 4.2.1.99), encoded by PENFLA_c008G09200.
- Methylisocitrate ⇌ Pyruvate + Succinate in the m0. (2S,3R)-3-hydroxybutane-1,2,3-tricarboxylate pyruvate-lyase (succinate-forming) (EC 4.1.3.30), encoded by PENFLA_c008G09200.